One subsystem of KBase model GCF_000190555.1, a genome-scale metabolic model of Deinococcus proteolyticus MRP: 11 reactions and 9 genes.
The model file names no subsystems; reactions are grouped by the subsystem or pathway that their identifiers have in BiGG, VMH, KEGG or MetaCyc, so a group may be only a fragment of its pathway.

- NAD + L-Malate <=> NADH + Oxaloacetate + H+ in the cytosol. (S)-malate:NAD+ oxidoreductase (EC 1.1.1.299, 1.1.1.37), encoded by IO79_RS00525. KEGG R00342.
- H2O + Acetyl-CoA + Oxaloacetate => CoA + H+ + Citrate in the cytosol. acetyl-CoA:oxaloacetate C-acetyltransferase (thioester-hydrolysing) (EC 2.3.3.1, 2.3.3.16, 2.3.3.3), encoded by IO79_RS02185. KEGG R00351.
- Citrate <=> H2O + cis-Aconitate in the cytosol. citrate hydro-lyase (cis-aconitate-forming) (EC 4.2.1.3, 4.2.1.4), encoded by IO79_RS05790. KEGG R01325.
- Isocitrate <=> H2O + cis-Aconitate in the cytosol. isocitrate hydro-lyase (cis-aconitate-forming) (EC 4.2.1.3), encoded by IO79_RS05790. KEGG R01900.
- ATP + CoA + Succinate <=> ADP + Phosphate + Succinyl-CoA in the cytosol. Succinate:CoA ligase (ADP-forming) (EC 6.2.1.5), encoded by IO79_RS04870 and IO79_RS04865. KEGG R00405.
- Succinyl-CoA + Dihydrolipoamide <=> CoA + S-Succinyldihydrolipoamide in the cytosol. succinyl-CoA:enzyme N6-(dihydrolipoyl)lysine S-succinyltransferase (EC 2.3.1.61), encoded by IO79_RS08800. KEGG R02570.
- Lipoamide + 3-Carboxy-1-hydroxypropyl-ThPP <=> TPP + S-Succinyldihydrolipoamide in the cytosol. 3-Carboxy-1-hydroxypropyl-ThPP:lipoamde (EC 1.2.4.2), encoded by IO79_RS08805. KEGG R03316.
- 2-Oxoglutarate + TPP + H+ => CO2 + 3-Carboxy-1-hydroxypropyl-ThPP in the cytosol. 2-Oxoglutarate:Thiamin diphosphate 2-oxidoreductase(decarboxylating (EC 1.2.4.2), encoded by IO79_RS08805. KEGG R00621.
- L-Malate <=> H2O + Fumarate in the cytosol. (S)-malate hydro-lyase (fumarate-forming) (EC 4.2.1.2), encoded by IO79_RS08765. KEGG R01082.
- NADP + Isocitrate <=> NADPH + H+ + Oxalosuccinate in the cytosol. Isocitrate:NADP+ oxidoreductase (decarboxylating) (EC 1.1.1.42), encoded by IO79_RS02395. KEGG R01899.
- H+ + Oxalosuccinate => CO2 + 2-Oxoglutarate in the cytosol. oxalosuccinate carboxy-lyase (2-oxoglutarate-forming) (EC 1.1.1.42, 4.1.1.-), encoded by IO79_RS02395. KEGG R00268.

Subsystem: Citrate cycle (TCA cycle)